Micrococcus_SEED_model (itsamit/GCM): Transport
Organism: Micrococcus luteus
59 reactions and 47 genes.
The model file names no subsystems; reactions are grouped by the subsystem or pathway that their identifiers have in BiGG, VMH, KEGG or MetaCyc, so a group may be only a fragment of its pathway.

1. Urea transport via facilitate diffusion (rxn05667_c0)
   Urea [extracellular_0] <-> Urea [cytosol_0]
   Genes: fig|6666666.1000594.peg.522

2. hydrogenase (ubiquinone-8: 2 protons) (rxn10118_c0), EC 1.18.99.1
   2 H+ [cytosol_0] + H2 [cytosol_0] + Ubiquinone-8 [cytosol_0] -> 2 H+ [extracellular_0] + Ubiquinol-8 [cytosol_0]
   Genes: unknown genes and fig|6666666.1000594.peg.1958 and unknown genes

3. L-methionine R-oxide transport via ABC system (rxn05614_c0)
   H2O [cytosol_0] + ATP [cytosol_0] + L-methionine [extracellular_0] -> ADP [cytosol_0] + Phosphate [cytosol_0] + H+ [cytosol_0] + L-methionine [cytosol_0]
   Genes: unknown gene and fig|6666666.1000594.peg.2243 and fig|6666666.1000594.peg.2244

4. Lead (Pb+2) ABC transporter (rxn10344_c0)
   H2O [cytosol_0] + ATP [cytosol_0] + Pb [cytosol_0] -> ADP [cytosol_0] + Phosphate [cytosol_0] + H+ [cytosol_0] + Pb [extracellular_0]
   Genes: fig|6666666.1000594.peg.1052 or fig|6666666.1000594.peg.2338 or fig|6666666.1000594.peg.1432

5. arsenobetaine transport in via proton symport (rxn05505_c0)
   H+ [extracellular_0] + ARSENOBETAINE [extracellular_0] <-> H+ [cytosol_0] + ARSENOBETAINE [cytosol_0]
   Genes: fig|6666666.1000594.peg.1622

6. phosphate ABC transporter permease protein (rxn11268_c0)
   PPi [cytosol_0] + H+ [cytosol_0] -> PPi [extracellular_0] + H+ [extracellular_0]
   Genes: fig|6666666.1000594.peg.703

7. Cadmium translocating P type ATPase (rxn05516_c0), EC 3.6.3.3, 3.6.3.46, 3.A.3.-.-
   H2O [cytosol_0] + ATP [cytosol_0] + Cd2+ [cytosol_0] -> ADP [cytosol_0] + Phosphate [cytosol_0] + H+ [cytosol_0] + Cd2+ [extracellular_0]
   Genes: fig|6666666.1000594.peg.1432 or fig|6666666.1000594.peg.1052 or fig|6666666.1000594.peg.2338

8. H2Ot5 (rxn05319_c0)
   H2O [cytosol_0] -> H2O [extracellular_0]
   Genes: unknown gene

9. Na plus glutamate symport (rxn05298_c0)
   L-Glutamate [extracellular_0] + Na+ [extracellular_0] <-> L-Glutamate [cytosol_0] + Na+ [cytosol_0]
   Genes: fig|6666666.1000594.peg.1780 or fig|6666666.1000594.peg.1623

10. transport of (r)-3-hydroxybutanoate [extraorganism-cytosol](passive) (rxn12405_c0)
   (R)-3-Hydroxybutanoate [extracellular_0] <-> (R)-3-Hydroxybutanoate [cytosol_0]
   Genes: fig|6666666.1000594.peg.730

11. Ammonia transport via diffusion (rxn05466_c0)
   NH3 [extracellular_0] <-> NH3 [cytosol_0]
   Genes: fig|6666666.1000594.peg.2381

12. arginine/ornithine antiporter (rxn10131_c0)
   L-Arginine [extracellular_0] + Ornithine [cytosol_0] <-> L-Arginine [cytosol_0] + Ornithine [extracellular_0]
   Genes: fig|6666666.1000594.peg.1628

13. nickel transport via ABC system (rxn05174_c0), EC 3.6.3.24, 7.2.2.i
   H2O [cytosol_0] + ATP [cytosol_0] + Ni2+ [extracellular_0] -> ADP [cytosol_0] + Phosphate [cytosol_0] + H+ [cytosol_0] + Ni2+ [cytosol_0]
   Genes: fig|6666666.1000594.peg.523

14. hexanesulfonate transport via ABC system (rxn05585_c0)
   H2O [cytosol_0] + ATP [cytosol_0] + hexanesulfonate [extracellular_0] -> ADP [cytosol_0] + Phosphate [cytosol_0] + H+ [cytosol_0] + hexanesulfonate [cytosol_0]
   Genes: fig|6666666.1000594.peg.619 and unknown genes

15. nonpolar amino acid transporting ATPase (rxn05219_c0), EC 3.6.3.22
   H2O [cytosol_0] + ATP [cytosol_0] + L-Methionine [extracellular_0] -> ADP [cytosol_0] + Phosphate [cytosol_0] + L-Methionine [cytosol_0] + H+ [cytosol_0]
   Genes: fig|6666666.1000594.peg.2243 and unknown gene and fig|6666666.1000594.peg.2244

16. cytochrome oxidase bo3 (ubiquinol-8: 2.5 protons) (rxn10113_c0)
   0.5 O2 [cytosol_0] + 2.5 H+ [cytosol_0] + Ubiquinol-8 [cytosol_0] -> H2O [cytosol_0] + 2.5 H+ [extracellular_0] + Ubiquinone-8 [cytosol_0]
   Genes: (fig|6666666.1000594.peg.1958 and fig|6666666.1000594.peg.1959) or unknown genes and fig|6666666.1000594.peg.390) or unknown genes and fig|6666666.1000594.peg.2071 and unknown gene)

17. zinc transport via ABC system (rxn05150_c0), EC 3.A.1.15.-, 7.2.2.s
   H2O [cytosol_0] + ATP [cytosol_0] + Zn2+ [extracellular_0] -> ADP [cytosol_0] + Phosphate [cytosol_0] + Zn2+ [cytosol_0] + H+ [cytosol_0]
   Genes: fig|6666666.1000594.peg.93 and unknown genes

18. ethanesulfonate transport via ABC system (rxn05552_c0)
   H2O [cytosol_0] + ATP [cytosol_0] + ethanesulfonate [extracellular_0] -> ADP [cytosol_0] + Phosphate [cytosol_0] + H+ [cytosol_0] + ethanesulfonate [cytosol_0]
   Genes: fig|6666666.1000594.peg.619 and unknown genes

19. ATP phosphohydrolase taurine importing (rxn05172_c0), EC 3.6.3.36, 3.A.1.17.-
   H2O [cytosol_0] + ATP [cytosol_0] + Taurine [extracellular_0] -> ADP [cytosol_0] + Phosphate [cytosol_0] + H+ [cytosol_0] + Taurine [cytosol_0]
   Genes: fig|6666666.1000594.peg.619 and unknown genes

20. D methionine transport via ABC system (rxn05183_c0), EC 7.4.2.j
   H2O [cytosol_0] + ATP [cytosol_0] + D-Methionine [extracellular_0] -> ADP [cytosol_0] + Phosphate [cytosol_0] + H+ [cytosol_0] + D-Methionine [cytosol_0]
   Genes: unknown gene and fig|6666666.1000594.peg.2243 and fig|6666666.1000594.peg.2244

21. L-alanine transport in via proton symport (rxn05496_c0)
   L-Alanine [extracellular_0] + H+ [extracellular_0] <-> L-Alanine [cytosol_0] + H+ [cytosol_0]
   Genes: fig|6666666.1000594.peg.906

22. D alanine transport via proton symport (rxn05494_c0), EC 2.A.3.1.-
   H+ [extracellular_0] + D-Alanine [extracellular_0] <-> H+ [cytosol_0] + D-Alanine [cytosol_0]
   Genes: fig|6666666.1000594.peg.906

23. acetoacetate transport via proton symport (rxn05484_c0)
   H+ [extracellular_0] + Acetoacetate [extracellular_0] <-> H+ [cytosol_0] + Acetoacetate [cytosol_0]
   Genes: fig|6666666.1000594.peg.657 or fig|6666666.1000594.peg.656

24. Butyrate transport via proton symport reversible (rxn05683_c0)
   H+ [extracellular_0] + Butyrate [extracellular_0] <-> H+ [cytosol_0] + Butyrate [cytosol_0]
   Genes: fig|6666666.1000594.peg.656 or fig|6666666.1000594.peg.657

25. L-lactate reversible transport via proton symport (rxn05602_c0)
   H+ [extracellular_0] + L-Lactate [extracellular_0] <-> H+ [cytosol_0] + L-Lactate [cytosol_0]
   Genes: fig|6666666.1000594.peg.1290

26. Isethionate transport via ABC system (rxn05594_c0)
   H2O [cytosol_0] + ATP [cytosol_0] + Isethionate [extracellular_0] -> ADP [cytosol_0] + Phosphate [cytosol_0] + H+ [cytosol_0] + Isethionate [cytosol_0]
   Genes: unknown gene and fig|6666666.1000594.peg.619 and unknown gene

27. butanesulfonate transport via ABC system (rxn05512_c0)
   H2O [cytosol_0] + ATP [cytosol_0] + butanesulfonate [extracellular_0] -> ADP [cytosol_0] + Phosphate [cytosol_0] + H+ [cytosol_0] + butanesulfonate [cytosol_0]
   Genes: unknown genes and fig|6666666.1000594.peg.619

28. L-lysine reversible transport via proton symport (rxn09674_c0)
   L-Lysine [extracellular_0] + H+ [extracellular_0] <-> L-Lysine [cytosol_0] + H+ [cytosol_0]
   Genes: fig|6666666.1000594.peg.771

29. Inorganic phosphate transporter (rxn05312_c0), EC 2.A.20.-.-
   Phosphate [extracellular_0] + H+ [extracellular_0] <-> Phosphate [cytosol_0] + H+ [cytosol_0]
   Genes: fig|6666666.1000594.peg.703

30. ATP phosphohydrolase ferric ion transporting (rxn05195_c0), EC 3.6.3.30, 7.2.2.e
   H2O [cytosol_0] + ATP [cytosol_0] + fe3 [extracellular_0] -> ADP [cytosol_0] + Phosphate [cytosol_0] + H+ [cytosol_0] + fe3 [cytosol_0]
   Genes: unknown gene

31. Glycine betaine transport via proton symport reversible (rxn05579_c0), EC 2.A.1.6.-
   H+ [extracellular_0] + BET [extracellular_0] <-> H+ [cytosol_0] + BET [cytosol_0]
   Genes: fig|6666666.1000594.peg.1622

32. cobalt transport in/out via permease (no H+) (rxn10474_c0)
   Co2+ [cytosol_0] <-> Co2+ [extracellular_0]
   Genes: fig|6666666.1000594.peg.670

33. L-methionine S-oxide transport via ABC system (rxn05613_c0)
   H2O [cytosol_0] + ATP [cytosol_0] + L-Methionine [extracellular_0] -> ADP [cytosol_0] + Phosphate [cytosol_0] + H+ [cytosol_0] + L-Methionine [cytosol_0]
   Genes: unknown gene and fig|6666666.1000594.peg.2243 and fig|6666666.1000594.peg.2244

34. Mercury (Hg+2) ABC transporter (rxn10343_c0)
   H2O [cytosol_0] + ATP [cytosol_0] + Hg2+ [cytosol_0] -> ADP [cytosol_0] + Phosphate [cytosol_0] + H+ [cytosol_0] + Hg2+ [extracellular_0]
   Genes: fig|6666666.1000594.peg.2338 or fig|6666666.1000594.peg.1052 or fig|6666666.1000594.peg.1432

35. cysteate transport via ABC system (rxn05599_c0)
   H2O [cytosol_0] + ATP [cytosol_0] + L-Cysteate [extracellular_0] -> ADP [cytosol_0] + Phosphate [cytosol_0] + H+ [cytosol_0] + L-Cysteate [cytosol_0]
   Genes: unknown gene and fig|6666666.1000594.peg.619 and unknown gene

36. MOPS transport via ABC system (rxn05620_c0)
   H2O [cytosol_0] + ATP [cytosol_0] + MOPS [extracellular_0] -> ADP [cytosol_0] + Phosphate [cytosol_0] + H+ [cytosol_0] + MOPS [cytosol_0]
   Genes: unknown genes and fig|6666666.1000594.peg.619

37. cytochrome oxidase bd (menaquinol-8: 2 protons) (rxn10806_c0)
   0.5 O2 [cytosol_0] + 2 H+ [cytosol_0] + Menaquinol [cytosol_0] -> H2O [cytosol_0] + 2 H+ [extracellular_0] + Menaquinone [cytosol_0]
   Genes: fig|6666666.1000594.peg.1958 or fig|6666666.1000594.peg.2071 or fig|6666666.1000594.peg.1959 or fig|6666666.1000594.peg.390

38. Hypoxanthine ion-coupled transport (rxn05201_c0)
   H+ [extracellular_0] + HYXN [extracellular_0] <-> H+ [cytosol_0] + HYXN [cytosol_0]
   Genes: fig|6666666.1000594.peg.1487

39. sulfoacetate transport via ABC system (rxn05656_c0)
   H2O [cytosol_0] + ATP [cytosol_0] + Sulfoacetate [extracellular_0] -> ADP [cytosol_0] + Phosphate [cytosol_0] + H+ [cytosol_0] + Sulfoacetate [cytosol_0]
   Genes: unknown genes and fig|6666666.1000594.peg.619

40. sulfate transport in via proton symport (rxn05651_c0), EC 2.A.53.-.-
   Sulfate [extracellular_0] + H+ [extracellular_0] <-> Sulfate [cytosol_0] + H+ [cytosol_0]
   Genes: fig|6666666.1000594.peg.1033

41. cytochrome-c oxidase (H+/e- = 2) (rxn10043_c0), EC 1.9.3.1
   0.5 O2 [cytosol_0] + 6 H+ [cytosol_0] + 2 Cytochrome [cytosol_0] <-> H2O [cytosol_0] + 4 H+ [extracellular_0] + 2 Cytochrome [cytosol_0]
   Genes: fig|6666666.1000594.peg.2062 and unknown gene and fig|6666666.1000594.peg.2063 and fig|6666666.1000594.peg.2073

42. Biotin ABC transporter (rxn05223_c0)
   H2O [cytosol_0] + ATP [cytosol_0] + BIOT [extracellular_0] -> ADP [cytosol_0] + Phosphate [cytosol_0] + H+ [cytosol_0] + BIOT [cytosol_0]
   Genes: fig|6666666.1000594.peg.1177 or fig|6666666.1000594.peg.1219 or fig|6666666.1000594.peg.1199 or fig|6666666.1000594.peg.1139 or fig|6666666.1000594.peg.1220 or fig|6666666.1000594.peg.1159 or fig|6666666.1000594.peg.1221 or fig|6666666.1000594.peg.1198 or fig|6666666.1000594.peg.1178

43. O2 transport via diffusion (rxn05468_c0)
   O2 [extracellular_0] <-> O2 [cytosol_0]
   Genes: unknown gene

44. choline transport via proton symport (rxn09692_c0)
   H+ [extracellular_0] + Choline [extracellular_0] <-> H+ [cytosol_0] + Choline [cytosol_0]
   Genes: fig|6666666.1000594.peg.2169 or fig|6666666.1000594.peg.681

45. methanesulfonate transport via ABC system (rxn05621_c0)
   H2O [cytosol_0] + ATP [cytosol_0] + methanesulfonate [extracellular_0] -> ADP [cytosol_0] + Phosphate [cytosol_0] + H+ [cytosol_0] + methanesulfonate [cytosol_0]
   Genes: fig|6666666.1000594.peg.619 and unknown genes

46. thiamine transport via ABC system (rxn05177_c0), EC 7.6.2.p
   H2O [cytosol_0] + ATP [cytosol_0] + Thiamin [extracellular_0] -> ADP [cytosol_0] + Phosphate [cytosol_0] + H+ [cytosol_0] + Thiamin [cytosol_0]
   Genes: fig|6666666.1000594.peg.1328 and fig|6666666.1000594.peg.1329 and fig|6666666.1000594.peg.1327

47. CO2 transporter via diffusion (rxn05467_c0)
   CO2 [extracellular_0] <-> CO2 [cytosol_0]
   Genes: unknown gene

48. chlorideion transport out via diffusion (rxn10473_c0)
   Cl- [extracellular_0] -> Cl- [cytosol_0]
   Genes: unknown gene

49. calcium transport in/out via proton antiporter (rxn05514_c0), EC 2.A.19.-.-
   H+ [cytosol_0] + Ca2+ [extracellular_0] -> Ca2+ [cytosol_0] + H+ [extracellular_0]
   Genes: unknown gene

50. manganese transport in via proton symport (rxn05618_c0), EC 2.A.55.-.-
   Mn2+ [extracellular_0] + H+ [extracellular_0] -> H+ [cytosol_0] + Mn2+ [cytosol_0]
   Genes: unknown gene

51. potassium transport out via proton antiport (rxn05596_c0), EC 2.A.37.-.-
   H+ [cytosol_0] + K+ [extracellular_0] -> K+ [cytosol_0] + H+ [extracellular_0]
   Genes: unknown gene

52. Copper transport via ABC system (rxn10481_c0)
   H2O [cytosol_0] + ATP [cytosol_0] + Cu2+ [extracellular_0] -> ADP [cytosol_0] + Phosphate [cytosol_0] + Cu2+ [cytosol_0] + H+ [cytosol_0]
   Genes: fig|6666666.1000594.peg.1052 or fig|6666666.1000594.peg.2338 or fig|6666666.1000594.peg.1432

53. Copper transporting ATPase (rxn05528_c0), EC 3.6.3.-, 3.6.3.4, 3.A.3.-.-
   H2O [cytosol_0] + ATP [cytosol_0] + Cu2+ [cytosol_0] -> ADP [cytosol_0] + Phosphate [cytosol_0] + Cu2+ [extracellular_0] + H+ [cytosol_0]
   Genes: fig|6666666.1000594.peg.1052 or fig|6666666.1000594.peg.2338 or fig|6666666.1000594.peg.1432

54. Mg2 plus importing ATPase (rxn10571_c0), EC 3.6.3.2, 7.2.2.m
   H2O [cytosol_0] + ATP [cytosol_0] + Mg [extracellular_0] -> ADP [cytosol_0] + Phosphate [cytosol_0] + H+ [cytosol_0] + Mg [cytosol_0]
   Genes: unknown gene

55. magnesium transport in/out via permease (no H+) (rxn05616_c0), EC 1.A.35.-.-
   Mg [cytosol_0] <-> Mg [extracellular_0]
   Genes: fig|6666666.1000594.peg.670

56. EX_pro_L_e (rxn10945_c0)
   L-Proline [cytosol_0] <-> L-Proline [extracellular_0]
   Genes: fig|6666666.1000594.peg.1253

57. L-proline transport in via proton symport (rxn05638_c0)
   H+ [extracellular_0] + L-Proline [extracellular_0] <-> H+ [cytosol_0] + L-Proline [cytosol_0]
   Genes: fig|6666666.1000594.peg.1253

58. glucose/mannose:H+ permease (rxn05225_c0)
   D-Glucose [extracellular_0] + H+ [cytosol_0] + D-Mannose [cytosol_0] -> D-Glucose [cytosol_0] + H+ [extracellular_0] + D-Mannose [extracellular_0]
   Genes: fig|6666666.1000594.peg.1705 Closed in the default model.

59. D-mannose transport in via proton symport (rxn05611_c0)
   H+ [extracellular_0] + D-Mannose [extracellular_0] <-> H+ [cytosol_0] + D-Mannose [cytosol_0]
   Genes: fig|6666666.1000594.peg.1705

Genes: fig|6666666.1000594.peg.522, fig|6666666.1000594.peg.1958, fig|6666666.1000594.peg.2243, fig|6666666.1000594.peg.2244, fig|6666666.1000594.peg.1052, fig|6666666.1000594.peg.2338, fig|6666666.1000594.peg.1432, fig|6666666.1000594.peg.1622, fig|6666666.1000594.peg.703, fig|6666666.1000594.peg.1780, fig|6666666.1000594.peg.1623, fig|6666666.1000594.peg.730, fig|6666666.1000594.peg.2381, fig|6666666.1000594.peg.1628, fig|6666666.1000594.peg.523, fig|6666666.1000594.peg.619, fig|6666666.1000594.peg.1959, fig|6666666.1000594.peg.390, fig|6666666.1000594.peg.2071, fig|6666666.1000594.peg.93, fig|6666666.1000594.peg.906, fig|6666666.1000594.peg.657, fig|6666666.1000594.peg.656, fig|6666666.1000594.peg.1290, fig|6666666.1000594.peg.771, fig|6666666.1000594.peg.1253, fig|6666666.1000594.peg.670, fig|6666666.1000594.peg.1705, fig|6666666.1000594.peg.1487, fig|6666666.1000594.peg.1033, fig|6666666.1000594.peg.2062, fig|6666666.1000594.peg.2063, fig|6666666.1000594.peg.2073, fig|6666666.1000594.peg.1177, fig|6666666.1000594.peg.1219, fig|6666666.1000594.peg.1199, fig|6666666.1000594.peg.1139, fig|6666666.1000594.peg.1220, fig|6666666.1000594.peg.1159, fig|6666666.1000594.peg.1221, fig|6666666.1000594.peg.1198, fig|6666666.1000594.peg.1178, fig|6666666.1000594.peg.2169, fig|6666666.1000594.peg.681, fig|6666666.1000594.peg.1328, fig|6666666.1000594.peg.1329, fig|6666666.1000594.peg.1327